Cardiolipin Biosynthesis CL(22:6(4Z,7Z,10Z,13Z,16Z,19Z)/18:0/14:0/20:3(11Z,14Z,17Z)) (SMP0696059)

Organism: Rattus norvegicus
Category: Metabolite Pathway / Metabolic
Propagated by homology from SMP02

Description
Cardiolipin (CL) is an important component of the inner mitochondrial membrane where it constitutes about 20% of the total lipid composition. It is essential for the optimal function of numerous enzymes that are involved in mitochondrial energy metabolism (Wikipedia). Cardiolipin biosynthesis occurs mainly in the mitochondria, but there also exists an alternative synthesis route for CDP-diacylglycerol that takes place in the endoplasmic reticulum. This second route may supplement this pathway. All membrane-localized enzymes are coloured dark green in the image. First, dihydroxyacetone phosphate (or glycerone phosphate) from glycolysis is used by the cytosolic enzyme glycerol-3-phosphate dehydrogenase [NAD(+)] to synthesize sn-glycerol 3-phosphate. Second, the mitochondrial outer membrane enzyme glycerol-3-phosphate acyltransferase esterifies an acyl-group to the sn-1 position of sn-glycerol 3-phosphate to form 1-acyl-sn-glycerol 3-phosphate (lysophosphatidic acid or LPA). Third, the enzyme 1-acyl-sn-glycerol-3-phosphate acyltransferase converts LPA into phosphatidic acid (PA or 1,2-diacyl-sn-glycerol 3-phosphate) by esterifying an acyl-group to the sn-2 position of the glycerol backbone. PA is then transferred to the inner mitochondrial membrane to continue cardiolipin synthesis. Fourth, magnesium-dependent phosphatidate cytidylyltransferase catalyzes the conversion of PA into CDP-diacylglycerol. Fifth, CDP-diacylglycerol--glycerol-3-phosphate 3-phosphatidyltransferase synthesizes phosphatidylglycerophosphate (PGP). Sixth, phosphatidylglycerophosphatase and protein-tyrosine phosphatase dephosphorylates PGP to form phosphatidylglycerol (PG). Last, cardiolipin synthase catalyzes the synthesis of cardiolipin by transferring a phosphatidyl group from a second CDP-diacylglycerol to PG. It requires a divalent metal cation cofactor.

References
PMID 15057822, PMID 22673903, PMID 15489334, PMID 15632090